384638.0 (lanl/friendlyNets): Transport
Organism: [Bacteroides] pectinophilus
97 reactions and 65 genes.
The model file names no subsystems; reactions are grouped by the subsystem or pathway that their identifiers have in BiGG, VMH, KEGG or MetaCyc, so a group may be only a fragment of its pathway.

reaction | equation | compartment | EC | gene rule | PMID
Transport of dicarboxylates, extracellular | H+ [extracellular space] + Fumarate [extracellular space] <-> Fumarate [cytosol] + H+ [cytosol] | several | 2.A.56.-.- | UWN96261.1 or UWN97162.1 | -
Transport of succinate, extracellular | Succinate [extracellular space] + H+ [extracellular space] <-> Succinate [cytosol] + H+ [cytosol] | several | 2.A.56.-.- | UWN96261.1 or UWN97162.1 | -
Lead (Pb+2) ABC transporter | Pb [cytosol] + H2O [cytosol] + ATP [cytosol] -> Pb [extracellular space] + ADP [cytosol] + Phosphate [cytosol] + H+ [cytosol] | several | - | UWN96381.1 or UWN95034.1 or UWN96322.1 or UWN95035.1 | -
oligopeptide-transporting ATPase | L-alanylglycine [extracellular space] + H2O [cytosol] + ATP [cytosol] -> L-alanylglycine [cytosol] + ADP [cytosol] + Phosphate [cytosol] + H+ [cytosol] | several | 3.6.3.23, 3.A.1.5.- | UWN94769.1 | -
Dipeptide transport via ABC system (ala-thr) | ala-L-Thr-L [extracellular space] + H2O [cytosol] + ATP [cytosol] -> ala-L-Thr-L [cytosol] + ADP [cytosol] + Phosphate [cytosol] + H+ [cytosol] | several | 3.A.1.5.- | UWN94769.1 | -
Dipeptide transport via ABC system (ala-glu) | ala-L-glu-L [extracellular space] + H2O [cytosol] + ATP [cytosol] -> ala-L-glu-L [cytosol] + ADP [cytosol] + Phosphate [cytosol] + H+ [cytosol] | several | 3.A.1.5.- | UWN94769.1 | -
salicin transport via PEP:Pyr PTS | Salicin [extracellular space] + Phosphoenolpyruvate [cytosol] <-> Salicin-6P [cytosol] + Pyruvate [cytosol] | several | - | UWN94762.1 | -
D-glucosamine transport via PEP:Pyr PTS | GLUM [extracellular space] + Phosphoenolpyruvate [cytosol] <-> D-Glucosamine phosphate [cytosol] + Pyruvate [cytosol] | several | - | UWN94762.1 | -
D-fructose transport via PEP:Pyr PTS | D-Fructose [extracellular space] + Phosphoenolpyruvate [cytosol] <-> D-fructose-1-phosphate [cytosol] + Pyruvate [cytosol] | several | - | UWN94764.1 or UWN94764.1 or UWN94762.1 or UWN94764.1 | -
mannitol transport via PEP:Pyr PTS | D-Mannitol [extracellular space] + Phosphoenolpyruvate [cytosol] <-> D-mannitol-1-phosphate [cytosol] + Pyruvate [cytosol] | several | - | UWN94762.1 | -
maltose transport via PEP:Pyr PTS | Maltose [extracellular space] + Phosphoenolpyruvate [cytosol] <-> maltose-6-phosphate [cytosol] + Pyruvate [cytosol] | several | - | UWN94762.1 | -
sucrose transport via PEP:Pyr PTS | Sucrose [extracellular space] + Phosphoenolpyruvate [cytosol] <-> 6-Phosphosucrose [cytosol] + Pyruvate [cytosol] | several | - | UWN94762.1 | -
Galactitol transport via PEP:Pyr PTS | Dulcose [extracellular space] + Phosphoenolpyruvate [cytosol] <-> Galactitol 1-phosphate [cytosol] + Pyruvate [cytosol] | several | - | UWN94762.1 | -
N-Acetyl-D-glucosamine transport via PEP:Pyr PTS | N-Acetyl-D-glucosamine [extracellular space] + Phosphoenolpyruvate [cytosol] <-> Pyruvate [cytosol] + N-Acetyl-D-glucosamine 6-phosphate [cytosol] | several | - | UWN94762.1 | -
arbutin transport via PEP:Pyr PTS | Ursin [extracellular space] + Phosphoenolpyruvate [cytosol] <-> Arbutin-6P [cytosol] + Pyruvate [cytosol] | several | - | UWN94762.1 | -
D-sorbitol transport via PEP:Pyr PTS (periplasm) | Sorbitol [extracellular space] + Phosphoenolpyruvate [cytosol] <-> Sorbitol 6-phosphate [cytosol] + Pyruvate [cytosol] | several | - | UWN94762.1 | -
D-mannose transport via PEP:Pyr PTS | D-Mannose [extracellular space] + Phosphoenolpyruvate [cytosol] <-> D-mannose-6-phosphate [cytosol] + Pyruvate [cytosol] | several | - | UWN94762.1 | -
D-glucose transport via PEP:Pyr PTS | D-Glucose [extracellular space] + Phosphoenolpyruvate [cytosol] <-> D-glucose-6-phosphate [cytosol] + Pyruvate [cytosol] | several | - | UWN94763.1 or UWN96349.1 or UWN94762.1 | -
trehalose transport via PEP:Pyr PTS | TRHL [extracellular space] + Phosphoenolpyruvate [cytosol] <-> Trehalose 6-phosphate [cytosol] + Pyruvate [cytosol] | several | - | UWN94762.1 | -
Na+/Proline-L symporter | L-Proline [extracellular space] + Na+ [extracellular space] <-> L-Proline [cytosol] + Na+ [cytosol] | several | - | UWN96399.1 | -
Cadmium-translocating P-type ATPase | Cd2+ [cytosol] + H2O [cytosol] + ATP [cytosol] -> Cd2+ [extracellular space] + ADP [cytosol] + Phosphate [cytosol] + H+ [cytosol] | several | 3.6.3.3, 3.6.3.46, 3.A.3.-.- | UWN96381.1 or UWN95034.1 or UWN96322.1 or UWN95035.1 | -
Cob(1)alamin transport via ABC system (periplasm) | Cbl [extracellular space] + H2O [cytosol] + ATP [cytosol] -> Cbl [cytosol] + ADP [cytosol] + Phosphate [cytosol] + H+ [cytosol] | several | 3.6.3.33 | UWN94719.1 or UWN96247.1 or UWN95925.1 or UWN94718.1 or UWN96248.1 or UWN94720.1 or UWN96249.1 | -
Na+/glutamate symport | L-Glutamate [extracellular space] + Na+ [extracellular space] <-> L-Glutamate [cytosol] + Na+ [cytosol] | several | - | UWN96287.1 or UWN96224.1 | -
GLUt2 | L-Glutamate [extracellular space] + H+ [extracellular space] <-> L-Glutamate [cytosol] + H+ [cytosol] | several | - | UWN96224.1 | -
calcium transport in/out via proton antiporter | Ca2+ [cytosol] + H+ [extracellular space] <-> Ca2+ [extracellular space] + H+ [cytosol] | several | 2.A.19.-.- | UWN96405.1 | -
Branched chain amino acid:H+ symporter (Leucine) | L-Leucine [extracellular space] + H+ [extracellular space] <-> L-Leucine [cytosol] + H+ [cytosol] | several | - | UWN96259.1 or UWN96258.1 | -
chromate transport out via proton antiport | chromate [cytosol] + H+ [extracellular space] <-> chromate [extracellular space] + H+ [cytosol] | several | 2.A.51.-.- | UWN96176.1 | -
oligopeptide-transporting ATPase | Cys-Gly [extracellular space] + H2O [cytosol] + ATP [cytosol] -> Cys-Gly [cytosol] + ADP [cytosol] + Phosphate [cytosol] + H+ [cytosol] | several | 3.6.3.23, 3.A.1.5.- | UWN96182.1 or UWN96184.1 or UWN94769.1 | -
Ammonia transport via diffusion | NH3 [extracellular space] <-> NH3 [cytosol] | several | - | UWN94650.1 | -
nickel transport via ABC system | Ni2+ [extracellular space] + H2O [cytosol] + ATP [cytosol] -> Ni2+ [cytosol] + ADP [cytosol] + Phosphate [cytosol] + H+ [cytosol] | several | 3.6.3.24, 7.2.2.i | UWN96390.1 | -
potassium irreversible transport via proton symporter | K+ [extracellular space] + H+ [extracellular space] <-> K+ [cytosol] + H+ [cytosol] | several | 2.A.37.-.- | UWN96793.1 or UWN96794.1 | -
oligopeptide-transporting ATPase | Gly-Met [extracellular space] + H2O [cytosol] + ATP [cytosol] -> Gly-Met [cytosol] + ADP [cytosol] + Phosphate [cytosol] + H+ [cytosol] | several | 3.6.3.23, 3.A.1.5.- | UWN94769.1 | -
phosphate-transporting ATPase | Phosphate [extracellular space] + H2O [cytosol] + ATP [cytosol] -> ADP [cytosol] + 2 Phosphate [cytosol] + H+ [cytosol] | several | 3.6.3.27, 3.A.1.7.-, 7.3.2.1 | UWN96164.1 or UWN96167.1 or UWN96025.1 or UWN96340.1 or UWN94971.1 or UWN94869.1 or UWN96166.1 or UWN96165.1 | -
oligopeptide-transporting ATPase | ala-L-asp-L [extracellular space] + H2O [cytosol] + ATP [cytosol] -> ala-L-asp-L [cytosol] + ADP [cytosol] + Phosphate [cytosol] + H+ [cytosol] | several | 3.6.3.23, 3.A.1.5.- | UWN94769.1 | -
Branched chain amino acid:H+ symporter (Isoleucine) | L-Isoleucine [extracellular space] + H+ [extracellular space] <-> H+ [cytosol] + L-Isoleucine [cytosol] | several | - | UWN96259.1 or UWN96258.1 | -
Gly-Phe ABC transporters | Gly-Phe [extracellular space] + H2O [cytosol] + ATP [cytosol] -> ADP [cytosol] + Phosphate [cytosol] + H+ [cytosol] + Gly-Phe [cytosol] | several | 3.A.1.5.- | UWN94769.1 | -
spermidine transport via ABC system | Spermidine [extracellular space] + H2O [cytosol] + ATP [cytosol] -> Spermidine [cytosol] + ADP [cytosol] + Phosphate [cytosol] + H+ [cytosol] | several | 3.6.3.31 | UWN96053.1 or UWN96051.1 or UWN96054.1 or UWN96052.1 | -
Aspartate-H+ symport | L-Aspartate [extracellular space] + H+ [extracellular space] <-> L-Aspartate [cytosol] + H+ [cytosol] | several | - | UWN96224.1 | -
Gly-Cys ABC transporters | Gly-Cys [extracellular space] + H2O [cytosol] + ATP [cytosol] -> ADP [cytosol] + Phosphate [cytosol] + H+ [cytosol] + Gly-Cys [cytosol] | several | 3.A.1.5.- | UWN96392.1 or UWN96185.1 or UWN96393.1 or UWN94769.1 | -
putrescine transport via ABC system | Putrescine [extracellular space] + H2O [cytosol] + ATP [cytosol] -> ADP [cytosol] + Phosphate [cytosol] + H+ [cytosol] + Putrescine [cytosol] | several | 3.6.3.31 | UWN96053.1 or UWN96051.1 or UWN96054.1 or UWN96052.1 | -
Xanthine ion-coupled transport | XAN [extracellular space] + H+ [extracellular space] <-> XAN [cytosol] + H+ [cytosol] | several | 2.A.40.-.- | UWN95058.1 | -
oligopeptide-transporting ATPase | Gly-Gln [extracellular space] + H2O [cytosol] + ATP [cytosol] -> ADP [cytosol] + Phosphate [cytosol] + H+ [cytosol] + Gly-Gln [cytosol] | several | 3.6.3.23, 3.A.1.5.- | UWN94769.1 | -
riboflavin transport in via proton symport | Riboflavin [extracellular space] + H+ [extracellular space] <-> H+ [cytosol] + Riboflavin [cytosol] | several | - | UWN96992.1 | -
iron (II) transport via diffusion (extracellular to periplasm) | Fe2+ [cytosol] <-> Fe2+ [extracellular space] | several | - | UWN96041.1 or UWN96869.1 | -
Maltose-ABC transport | H2O [cytosol] + ATP [cytosol] + Maltose [extracellular space] -> ADP [cytosol] + Phosphate [cytosol] + H+ [cytosol] + Maltose [cytosol] | several | 3.6.3.18, 3.6.3.19, 3.A.1.1.- | UWN96024.1 or UWN95247.1 or UWN95248.1 or UWN96024.1 | -
formate transport in via proton symport | Formate [extracellular space] + H+ [extracellular space] <-> Formate [cytosol] + H+ [cytosol] | several | - | UWN94393.1 or UWN96592.1 | -
Gly-Try ABC transporters | Gly-Tyr [extracellular space] + H2O [cytosol] + ATP [cytosol] -> ADP [cytosol] + Phosphate [cytosol] + H+ [cytosol] + Gly-Tyr [cytosol] | several | 3.A.1.5.- | UWN94769.1 | -
sulfate-transporting ATPase | Sulfate [extracellular space] + H2O [cytosol] + ATP [cytosol] -> ADP [cytosol] + Phosphate [cytosol] + Sulfate [cytosol] + H+ [cytosol] | several | 3.6.3.25 | UWN96581.1 | -
sulfate transport in via proton symport | Sulfate [extracellular space] + H+ [extracellular space] <-> Sulfate [cytosol] + H+ [cytosol] | several | 2.A.53.-.- | UWN96335.1 or UWN94879.1 | -
Proton sodium antiport | H+ [cytosol] + Na+ [extracellular space] <-> H+ [extracellular space] + Na+ [cytosol] | several | - | UWN97090.1 or UWN96899.1 or UWN96899.1 or UWN96405.1 | -
cobalt (Co+2) transport via diffusion (extracellular to periplasm) | Co2+ [cytosol] <-> Co2+ [extracellular space] | several | - | UWN96310.1 or UWN95070.1 | -
Mercury (Hg+2) ABC transporter (periplasm) | Hg2+ [cytosol] + H2O [cytosol] + ATP [cytosol] -> Hg2+ [extracellular space] + ADP [cytosol] + Phosphate [cytosol] + H+ [cytosol] | several | - | UWN96381.1 or UWN95034.1 or UWN96322.1 or UWN95035.1 | -
oligopeptide-transporting ATPase | Ala-Leu [extracellular space] + H2O [cytosol] + ATP [cytosol] -> ADP [cytosol] + Phosphate [cytosol] + H+ [cytosol] + Ala-Leu [cytosol] | several | 3.6.3.23, 3.A.1.5.- | UWN94769.1 | -
oligopeptide-transporting ATPase | gly-asp-L [extracellular space] + H2O [cytosol] + ATP [cytosol] -> ADP [cytosol] + Phosphate [cytosol] + H+ [cytosol] + gly-asp-L [cytosol] | several | 3.6.3.23 | UWN94769.1 | -
phosphate transport in/out via three Na+ symporter | Phosphate [extracellular space] + 3 Na+ [extracellular space] <-> Phosphate [cytosol] + 3 Na+ [cytosol] | several | 2.A.58.-.- | UWN94567.1 | -
Dipeptide transport via ABC system (gly-pro-L) | gly-pro-L [extracellular space] + H2O [cytosol] + ATP [cytosol] -> ADP [cytosol] + Phosphate [cytosol] + H+ [cytosol] + gly-pro-L [cytosol] | several | 3.A.1.5.- | UWN94769.1 | -
thiosulfate transport via ABC system | H2S2O3 [extracellular space] + H2O [cytosol] + ATP [cytosol] -> ADP [cytosol] + Phosphate [cytosol] + H+ [cytosol] + H2S2O3 [cytosol] | several | 3.6.3.25, 7.3.2.d | UWN96581.1 | -
Gly-Leu ABC transporters | Gly-Leu [extracellular space] + H2O [cytosol] + ATP [cytosol] -> ADP [cytosol] + Phosphate [cytosol] + H+ [cytosol] + Gly-Leu [cytosol] | several | 3.A.1.5.- | UWN94769.1 | -
Biotin ABC transporter | BIOT [extracellular space] + H2O [cytosol] + ATP [cytosol] -> ADP [cytosol] + Phosphate [cytosol] + H+ [cytosol] + BIOT [cytosol] | several | - | UWN96137.1 | -
Vitamin ABC transport | Vitamin B12 [extracellular space] + H2O [cytosol] + ATP [cytosol] -> Vitamin B12 [cytosol] + ADP [cytosol] + Phosphate [cytosol] + H+ [cytosol] | several | - | UWN94719.1 or UWN96247.1 or UWN95925.1 or UWN94718.1 or UWN96248.1 or UWN94720.1 or UWN96249.1 | -
Dipeptide transport via ABC system (gly-glu) | gly-glu-L [extracellular space] + H2O [cytosol] + ATP [cytosol] -> ADP [cytosol] + Phosphate [cytosol] + H+ [cytosol] + gly-glu-L [cytosol] | several | - | UWN94769.1 | -
L-valine transport in via proton symport | L-Valine [extracellular space] + H+ [extracellular space] <-> H+ [cytosol] + L-Valine [cytosol] | several | - | UWN96259.1 or UWN96258.1 | -
oligopeptide-transporting ATPase | Ala-Gln [extracellular space] + H2O [cytosol] + ATP [cytosol] -> ADP [cytosol] + Phosphate [cytosol] + H+ [cytosol] + Ala-Gln [cytosol] | several | 3.6.3.23, 3.A.1.5.- | UWN94769.1 | -
Dipeptide transport via ABC system (met-ala) | met-L-ala-L [extracellular space] + H2O [cytosol] + ATP [cytosol] -> ADP [cytosol] + Phosphate [cytosol] + H+ [cytosol] + met-L-ala-L [cytosol] | several | 3.A.1.5.- | UWN94769.1 | -
Dipeptide transport via ABC system (gly-asn) | gly-asn-L [extracellular space] + H2O [cytosol] + ATP [cytosol] -> gly-asn-L [cytosol] + ADP [cytosol] + Phosphate [cytosol] + H+ [cytosol] | several | 3.A.1.5.- | UWN94769.1 | -
Potassium uptake | K+ [extracellular space] <-> K+ [cytosol] | several | 1.A.1.-.- | UWN96911.1 | -
oligopeptide-transporting ATPase | Ala-His [extracellular space] + H2O [cytosol] + ATP [cytosol] -> ADP [cytosol] + Phosphate [cytosol] + H+ [cytosol] + Ala-His [cytosol] | several | 3.6.3.23, 3.A.1.5.- | UWN94769.1 | -
Adenosylcobalamin transport via ABC system (periplasm) | Calomide [extracellular space] + H2O [cytosol] + ATP [cytosol] -> ADP [cytosol] + Phosphate [cytosol] + H+ [cytosol] + Calomide [cytosol] | several | 3.6.3.33 | UWN94720.1 or UWN96249.1 or UWN94719.1 or UWN96247.1 or UWN95925.1 or UWN94718.1 or UWN96248.1 | -
D-alanyl-D-alanine (DalaDala) transport via ABC system (periplasm) | Ala-Ala [extracellular space] + H2O [cytosol] + ATP [cytosol] -> ADP [cytosol] + Phosphate [cytosol] + H+ [cytosol] + Ala-Ala [cytosol] | several | 3.6.3.23 | UWN96182.1 or UWN96184.1 | -
H2Ot5 | H2O [cytosol] -> H2O [extracellular space] | several | - | - | -
ATP phosphohydrolase (ferric-ion-transporting) | fe3 [extracellular space] + H2O [cytosol] + ATP [cytosol] -> fe3 [cytosol] + ADP [cytosol] + Phosphate [cytosol] + H+ [cytosol] | several | 3.6.3.30, 7.2.2.e | - | -
CO2 transporter via diffusion | CO2 [extracellular space] <-> CO2 [cytosol] | several | - | - | -
ADNt2r | H+ [extracellular space] + Adenosine [extracellular space] -> H+ [cytosol] + Adenosine [cytosol] | several | - | - | -
CoA transporter | CoA [extracellular space] -> CoA [cytosol] | several | - | - | -
NMN permease (periplasm) | Nicotinamide ribonucleotide [extracellular space] -> Nicotinamide ribonucleotide [cytosol] | several | - | - | -
Transport of 7,8-diaminononanoate, extracellular | 7-8-Diaminononanoate [cytosol] + H+ [cytosol] -> H+ [extracellular space] + 7-8-Diaminononanoate [extracellular space] | several | - | - | -
Transport of deoxyadenosine, extracellular | H+ [extracellular space] + Deoxyadenosine [extracellular space] -> H+ [cytosol] + Deoxyadenosine [cytosol] | several | - | - | -
dTTP reversible uniport | TTP [extracellular space] -> TTP [cytosol] | several | - | - | -
Heme transport via ABC system | H2O [cytosol] + ATP [cytosol] + Heme [extracellular space] -> ADP [cytosol] + Phosphate [cytosol] + Heme [cytosol] + H+ [cytosol] | several | - | - | -
Thiamine transporter | H+ [extracellular space] + Thiamin [extracellular space] -> H+ [cytosol] + Thiamin [cytosol] | several | - | - | -
L-lysine transport in via proton symport (periplasm) | L-Lysine [extracellular space] + H+ [extracellular space] -> L-Lysine [cytosol] + H+ [cytosol] | several | - | - | -
ZN2t4 | Zn2+ [extracellular space] + H+ [cytosol] + K+ [cytosol] -> Zn2+ [cytosol] + H+ [extracellular space] + K+ [extracellular space] | several | - | - | -
NADP transporter | NADP [extracellular space] -> NADP [cytosol] | several | - | - | -
manganese transport in via proton symport | Mn2+ [extracellular space] + H+ [extracellular space] -> Mn2+ [cytosol] + H+ [cytosol] | several | 2.A.55.-.- | - | -
Transport of 8-amino-7-oxononanoate, extracellular | H+ [extracellular space] + 8-Amino-7-oxononanoate [extracellular space] -> H+ [cytosol] + 8-Amino-7-oxononanoate [cytosol] | several | - | - | -
folate transport via proton simport | H+ [extracellular space] + Folate [extracellular space] -> H+ [cytosol] + Folate [cytosol] | several | - | - | -
1,2 diacylglycerol transport via flipping (periplasm to cytoplasm, n-C18:0) | 1,2-Diacyl-sn-glycerol dioctadecanoyl [extracellular space] -> 1,2-Diacyl-sn-glycerol dioctadecanoyl [cytosol] | several | - | - | -
Reduced glutathione via ABC system (periplasm) | H2O [cytosol] + ATP [cytosol] + GSH [extracellular space] -> ADP [cytosol] + Phosphate [cytosol] + GSH [cytosol] + H+ [cytosol] | several | 7.4.2.i | - | -
Chloride/proton antiport | H+ [cytosol] + 2 Cl- [extracellular space] -> H+ [extracellular space] + 2 Cl- [cytosol] | several | - | - | -
TRANS-RXNBWI-115525 | H+ [cytosol] + fe3 [extracellular space] -> H+ [extracellular space] + fe3 [cytosol] | several | - | - | -
Copper transport via ABC system | Cu2+ [extracellular space] + H2O [cytosol] + ATP [cytosol] -> Cu2+ [cytosol] + ADP [cytosol] + Phosphate [cytosol] + H+ [cytosol] | several | - | UWN96381.1 or UWN95034.1 or UWN96322.1 or UWN95035.1 | -
Copper-transporting ATPase | H2O [cytosol] + ATP [cytosol] + Cu2+ [cytosol] -> ADP [cytosol] + Phosphate [cytosol] + Cu2+ [extracellular space] + H+ [cytosol] | several | 3.6.3.-, 3.6.3.4, 3.A.3.-.- | UWN96381.1 or UWN95034.1 or UWN96322.1 or UWN95035.1 | -
magnesium transport in/out via permease (no H+) | Mg [cytosol] <-> Mg [extracellular space] | several | 1.A.35.-.- | UWN96310.1 or UWN95070.1 | -
Mg2+-importing ATPase | H2O [cytosol] + ATP [cytosol] + Mg [extracellular space] -> ADP [cytosol] + Phosphate [cytosol] + H+ [cytosol] + Mg [cytosol] | several | 3.6.3.2, 7.2.2.m | - | -
magnesium (Mg+2) transport in/out via proton antiport (periplasm) | 2 H+ [cytosol] + Mg [extracellular space] -> 2 H+ [extracellular space] + Mg [cytosol] | several | - | - | -
cytochrome-aa oxidase (2 protons translocated) | cytochrome-aa-red [cytosol] + 0.5 O2 [cytosol] + 4 H+ [cytosol] -> cytochrome-aa-ox [cytosol] + H2O [cytosol] + 2 H+ [extracellular space] | several | - | - | -
cytochrome-aa reductase (menaquinol: 2 protons) | Menaquinol 8 [cytosol] + cytochrome-aa-ox [cytosol] -> 2 H+ [extracellular space] + Menaquinone 8 [cytosol] + cytochrome-aa-red [cytosol] | several | - | - | -

Genes: UWN96261.1, UWN97162.1, UWN96381.1, UWN95034.1, UWN96322.1, UWN95035.1, UWN94769.1, UWN94762.1, UWN96399.1, UWN94719.1, UWN96247.1, UWN95925.1, UWN94718.1, UWN96248.1, UWN94720.1, UWN96249.1, UWN94764.1, UWN96287.1, UWN96224.1, UWN96405.1, UWN96259.1, UWN96258.1, UWN96176.1, UWN96182.1, UWN96184.1, UWN94650.1, UWN96390.1, UWN96793.1, UWN96794.1, UWN96164.1, UWN96167.1, UWN96025.1, UWN96340.1, UWN94971.1, UWN94869.1, UWN96166.1, UWN96165.1, UWN96053.1, UWN96051.1, UWN96054.1, UWN96052.1, UWN96392.1, UWN96185.1, UWN96393.1, UWN95058.1, UWN96992.1, UWN96041.1, UWN96869.1, UWN96024.1, UWN95247.1, UWN95248.1, UWN94393.1, UWN96592.1, UWN96581.1, UWN97090.1, UWN96899.1, UWN96310.1, UWN95070.1, UWN94763.1, UWN96349.1, UWN94567.1, UWN96335.1, UWN94879.1, UWN96137.1, UWN96911.1